UMP biosynthesis III in Oribacterium sp. P6A1
Subsystem of Oribacterium_sp._P6A1_[OrispP6A1_FD]-draft (thh32/MiMiC2), a genome-scale metabolic model of Oribacterium sp. P6A1. It holds 4 reactions and 4 genes.

- H2O + L-Glutamine => NH3 + L-Glutamate in the cytosol. L-Glutamine amidohydrolase (EC 6.3.5.5, 2.7.2.9), encoded by (scaffold00008_104450_101328 or scaffold00008_24006_20677) and scaffold00008_105567_104470.
- H2O + 2 ATP + L-Glutamine + H2CO3 => Phosphate + 2 H+ + 2 ADP + L-Glutamate + Carbamoylphosphate in the cytosol. hydrogen-carbonate:L-glutamine amido-ligase (ADP-forming, carbamate-phosphorylating) (EC 6.3.5.5, 2.7.2.9), encoded by (scaffold00008_104450_101328 or scaffold00008_24006_20677) and scaffold00008_105567_104470.
- L-Aspartate + Carbamoylphosphate <=> Phosphate + H+ + N-Carbamoyl-L-aspartate in the cytosol. Carbamoyl-phosphate:L-aspartate carbamoyltransferase (EC 2.1.3.2), encoded by scaffold00008_134396_133491.
- NH3 + 2 ATP + H2CO3 => Phosphate + 2 H+ + 2 ADP + Carbamoylphosphate in the cytosol. rxn07456 (EC 6.3.5.5, 2.7.2.9), encoded by (scaffold00008_104450_101328 or scaffold00008_24006_20677) and scaffold00008_105567_104470.

Genes: scaffold00008_104450_101328, scaffold00008_24006_20677, scaffold00008_105567_104470, scaffold00008_134396_133491